Transport in an organism or community that the file does not name
Subsystem of S_typhimurium_LT2 (behzadk/ParaGEM), a genome-scale metabolic model of an organism or community that the file does not name. It holds 103 reactions and 157 genes.
The model file names no subsystems; reactions are grouped by the subsystem or pathway that their identifiers have in BiGG, VMH, KEGG or MetaCyc, so a group may be only a fragment of its pathway.

1. 2 Phosphoglycolate transport inout via proton symport (2PGLYCt6)
   H+ [extracellular space] + 2-Phosphoglycolate [extracellular space] <-> 2-Phosphoglycolate [cytosol] + H+ [cytosol]

2. 4-hydroxy-L-threonine transport (4HTHRtex)
   4-Hydroxy-L-threonine [extracellular space] <-> 4-Hydroxy-L-threonine [periplasm]
   Genes: AAL19276_1 or AAL19347_1 or AAL20192_1 or AAL20393_1 or AAL21169_1

3. N-Acetyl-D-glucosamine transport via PEP:Pyr PTS (ACGApts)
   Phosphoenolpyruvate [cytosol] + N-Acetyl-D-glucosamine [extracellular space] -> N-Acetyl-D-glucosamine 6-phosphate [cytosol] + Pyruvate [cytosol]
   Genes: (AAL19629_1 and AAL21325_1 and AAL21326_1) or (AAL20132_1 and AAL21325_1 and AAL21326_1 and AAL21327_1)

4. Adenosine transport in via proton symport (ADNt2)
   Adenosine [extracellular space] + H+ [extracellular space] -> Adenosine [cytosol] + H+ [cytosol]
   Genes: AAL21309_1 or AAL21315_1 or AAL21988_1

5. L-alanine transport via ABC system (ALAabc)
   ATP [cytosol] + H2O [cytosol] + L-Alanine [extracellular space] -> ADP [cytosol] + L-Alanine [cytosol] + H+ [cytosol] + Phosphate [cytosol]
   Genes: AAL22420_1 and AAL22421_1 and AAL22422_1 and AAL22423_1 and AAL22427_1

6. L-arabinose transport via proton symport (ARBt2r)
   L-Arabinose [extracellular space] + H+ [extracellular space] <-> L-Arabinose [cytosol] + H+ [cytosol]
   Genes: AAL19113_1 or AAL21892_1

7. L-aspartate transport via ABC system (ASPabc), EC 3.6.3.21
   ATP [cytosol] + H2O [cytosol] + L-Aspartate [extracellular space] -> ADP [cytosol] + L-Aspartate [cytosol] + H+ [cytosol] + Phosphate [cytosol]
   Genes: AAL19613_1 and AAL19614_1 and AAL19615_1 and AAL19616_1

8. L aspartate reversible transport via proton symport (ASPt2r)
   L-Aspartate [extracellular space] + H+ [extracellular space] <-> L-Aspartate [cytosol] + H+ [cytosol]
   Genes: AAL23107_1

9. Cadminum transport out via antiport (CD2t4)
   Cadmium [cytosol] + H+ [extracellular space] + Potassium [extracellular space] -> H+ [cytosol] + Potassium [cytosol] + Cadmium [extracellular space]

10. Choline transport via ABC system (CHLabc)
   ATP [cytosol] + H2O [cytosol] + Choline [extracellular space] -> ADP [cytosol] + Choline [cytosol] + H+ [cytosol] + Phosphate [cytosol]
   Genes: AAL21066_1 and AAL21067_1 and AAL21068_1 and AAL21069_1

11. Cobalt transport via ABC system (COabc)
   ATP [cytosol] + H2O [cytosol] + Co2+ [extracellular space] -> ADP [cytosol] + Co2+ [cytosol] + H+ [cytosol] + Phosphate [cytosol]
   Genes: AAL20924_1 and AAL20925_1 and AAL20926_1

12. Cytosine transport in via proton symport (CSNt2)
   Cytosine [extracellular space] + H+ [extracellular space] -> Cytosine [cytosol] + H+ [cytosol]
   Genes: AAL22202_1

13. Crotonobetaine transport in via ABC system (CTBTabc)
   ATP [cytosol] + H2O [cytosol] + Crotonobetaine [extracellular space] -> ADP [cytosol] + Crotonobetaine [cytosol] + H+ [cytosol] + Phosphate [cytosol]

14. Copper export via ATPase (Cut1), EC 3.6.3.4
   ATP [cytosol] + Cu2+ [cytosol] + H2O [cytosol] -> ADP [cytosol] + H+ [cytosol] + Phosphate [cytosol] + Cu2+ [extracellular space]
   Genes: AAL19307_1 or AAL20790_1

15. Cytidine transport in via proton symport (CYTDt2)
   Cytidine [extracellular space] + H+ [extracellular space] -> Cytidine [cytosol] + H+ [cytosol]
   Genes: AAL21309_1 or AAL21315_1 or AAL21988_1

16. D-alanine transport via proton symport (DALAt2r)
   D-Alanine [extracellular space] + H+ [extracellular space] <-> D-Alanine [cytosol] + H+ [cytosol]
   Genes: AAL19937_1 or AAL23218_1

17. Dodecanoate transport via proton symport (DDCAt2pp)
   Dodecanoate (n-C12:0) [periplasm] + H+ [periplasm] -> Dodecanoate (n-C12:0) [cytosol] + H+ [cytosol]
   Genes: AAL21018_1 or AAL21294_1

18. D-serine transport via proton symport (DSERt2)
   H+ [extracellular space] + D-Serine [extracellular space] <-> H+ [cytosol] + D-Serine [cytosol]
   Genes: AAL19937_1 or AAL23218_1

19. 1-deoxy-d-xyluose transport (DXYLUDtex)
   1-deoxy-D-xylulose [extracellular space] <-> 1-deoxy-D-xylulose [periplasm]
   Genes: AAL19276_1 or AAL19347_1 or AAL20192_1 or AAL20393_1 or AAL21169_1

20. Ethanolamine transport inout via proton symport (ETHAt6)
   Ethanolamine [extracellular space] + H+ [extracellular space] -> Ethanolamine [cytosol] + H+ [cytosol]
   Genes: AAL21354_1

21. Iron (II) transport via ABC system (FE2abc)
   ATP [cytosol] + H2O [cytosol] + Fe2+ [extracellular space] -> ADP [cytosol] + Fe2+ [cytosol] + H+ [cytosol] + Phosphate [cytosol]
   Genes: AAL22368_1

22. D-fructose transport via PEP:Pyr PTS (FRUpts)
   Phosphoenolpyruvate [cytosol] + D-Fructose [extracellular space] -> D-Fructose 1-phosphate [cytosol] + Pyruvate [cytosol]
   Genes: AAL22127_1 or (AAL21879_1 and AAL22716_1) or (AAL22951_1 and AAL22952_1) or (AAL22127_1 and AAL22193_1 and AAL22950_1) or (AAL21108_1 and AAL21110_1 and AAL21325_1 and AAL21326_1)

23. Fumarate reversible transport via symport (FUMt2r)
   Fumarate [extracellular space] + H+ [extracellular space] <-> Fumarate [cytosol] + H+ [cytosol]
   Genes: AAL22040_1

24. Glucose-6-phosphate transport via phosphate antiport (G6Pt6_2)
   2 Phosphate [cytosol] + D-Glucose 6-phosphate [extracellular space] -> D-Glucose 6-phosphate [cytosol] + 2 Phosphate [extracellular space]
   Genes: AAL22645_1

25. D-galactose transport via ABC system (GALabc), EC 3.6.3.17
   ATP [cytosol] + H2O [cytosol] + D-Galactose [extracellular space] -> ADP [cytosol] + D-Galactose [cytosol] + H+ [cytosol] + Phosphate [cytosol]
   Genes: AAL21092_1 and AAL21093_1 and AAL21094_1

26. D-galactonate transport via proton symport, reversible (GALCTNt2r)
   D-Galactonate [extracellular space] + H+ [extracellular space] <-> D-Galactonate [cytosol] + H+ [cytosol]
   Genes: AAL22686_1 or AAL23232_1

27. D galactose transport in via proton symport (GALt2)
   D-Galactose [extracellular space] + H+ [extracellular space] -> D-Galactose [cytosol] + H+ [cytosol]
   Genes: AAL21966_1

28. D-galacturonate transport via proton symport, reversible (GALURt2r)
   D-Galacturonate [extracellular space] + H+ [extracellular space] <-> D-Galacturonate [cytosol] + H+ [cytosol]
   Genes: AAL20462_1 or AAL22008_1 or AAL22691_1

29. D-glucosamine transport via PEP:Pyr PTS (GAMpts)
   Phosphoenolpyruvate [cytosol] + D-Glucosamine [extracellular space] -> D-Glucosamine 6-phosphate [cytosol] + Pyruvate [cytosol]
   Genes: AAL20745_1 and AAL20746_1 and AAL20747_1 and AAL21325_1 and AAL21326_1

30. Gamma butyrobetaine transport in via ABC system (GBBTNabc)
   ATP [cytosol] + H2O [cytosol] + Gamma-butyrobetaine [extracellular space] -> ADP [cytosol] + Gamma-butyrobetaine [cytosol] + H+ [cytosol] + Phosphate [cytosol]

31. D-gluconate transport via proton symport, reversible (GLCNt2r)
   D-Gluconate [extracellular space] + H+ [extracellular space] <-> D-Gluconate [cytosol] + H+ [cytosol]
   Genes: AAL22374_1 or AAL22661_1 or AAL23301_1

32. D-glucose transport via PEP:Pyr PTS (GLCpts)
   Phosphoenolpyruvate [cytosol] + D-Glucose [extracellular space] -> D-Glucose 6-phosphate [cytosol] + Pyruvate [cytosol]
   Genes: (AAL21644_1 and AAL22193_1 and AAL22950_1) or (AAL20132_1 and AAL21325_1 and AAL21326_1 and AAL21327_1) or (AAL20745_1 and AAL20746_1 and AAL20747_1 and AAL21325_1 and AAL21326_1)

33. D-glucuronate transport via proton symport, reversible (GLCURt2r)
   D-Glucuronate [extracellular space] + H+ [extracellular space] <-> D-Glucuronate [cytosol] + H+ [cytosol]
   Genes: AAL19125_1 or AAL20462_1 or AAL22008_1 or AAL22691_1

34. L-glutamine transport via ABC system (GLNabc), EC 3.6.3.21
   ATP [cytosol] + H2O [cytosol] + L-Glutamine [extracellular space] -> ADP [cytosol] + L-Glutamine [cytosol] + H+ [cytosol] + Phosphate [cytosol]
   Genes: AAL19764_1 and AAL19765_1 and AAL19766_1

35. L-glutamate transport via ABC system (GLUabc), EC 3.6.3.21
   ATP [cytosol] + H2O [cytosol] + L-Glutamate [extracellular space] -> ADP [cytosol] + L-Glutamate [cytosol] + H+ [cytosol] + Phosphate [cytosol]
   Genes: (AAL20551_1 and AAL20553_1) or (AAL19613_1 and AAL19614_1 and AAL19615_1 and AAL19616_1)

36. L glutamate transport via proton symport  reversible (GLUt2r)
   L-Glutamate [extracellular space] + H+ [extracellular space] <-> L-Glutamate [cytosol] + H+ [cytosol]
   Genes: AAL23107_1

37. Na+/glutamate symport (GLUt4)
   L-Glutamate [extracellular space] + Sodium [extracellular space] -> L-Glutamate [cytosol] + Sodium [cytosol]
   Genes: AAL20245_1 or AAL22605_1

38. Glycerol 3 phosphate transport in via proton symport (GLY3Pt2)
   Glycerol 3-phosphate [extracellular space] + H+ [extracellular space] -> Glycerol 3-phosphate [cytosol] + H+ [cytosol]
   Genes: AAL22646_1

39. Glycine betaine transport via ABC system (GLYBabc)
   ATP [cytosol] + H2O [cytosol] + Glycine betaine [extracellular space] -> ADP [cytosol] + Glycine betaine [cytosol] + H+ [cytosol] + Phosphate [cytosol]
   Genes: AAL21066_1 and AAL21067_1 and AAL21068_1 and AAL21069_1

40. Sn-Glycerol 3-phosphate transport via ABC system (GLYC3Pabc), EC 3.6.3.20
   ATP [cytosol] + H2O [cytosol] + Glycerol 3-phosphate [extracellular space] -> ADP [cytosol] + Glycerol 3-phosphate [cytosol] + H+ [cytosol] + Phosphate [cytosol]
   Genes: AAL22414_1 and AAL22415_1 and AAL22416_1 and AAL22417_1

41. Glycerol-3-phosphate : phosphate antiporter (GLYC3Pt6)
   Phosphate [cytosol] + Glycerol 3-phosphate [extracellular space] -> Glycerol 3-phosphate [cytosol] + Phosphate [extracellular space]
   Genes: AAL21184_1 or AAL22646_1

42. Hexadecanoate transport via proton symport (HDCAt2)
   H+ [extracellular space] + Hexadecanoate (n-C16:0) [extracellular space] -> H+ [cytosol] + Hexadecanoate (n-C16:0) [cytosol]
   Genes: AAL21292_1

43. Hexadecanoate transport via proton symport (HDCAt2pp)
   H+ [periplasm] + Hexadecanoate (n-C16:0) [periplasm] -> H+ [cytosol] + Hexadecanoate (n-C16:0) [cytosol]
   Genes: AAL21021_1 or AAL21292_1

44. Mercury transport (HGt)
   Hg2+ [extracellular space] <-> Hg2+ [cytosol]

45. L-histidine transport via ABC system (HISabc), EC 3.6.3.21
   ATP [cytosol] + H2O [cytosol] + L-Histidine [extracellular space] -> ADP [cytosol] + H+ [cytosol] + L-Histidine [cytosol] + Phosphate [cytosol]
   Genes: AAL21252_1 and AAL21253_1 and AAL21254_1 and AAL21255_1

46. L histidine reversible transport via proton symport (HISt2r)
   H+ [extracellular space] + L-Histidine [extracellular space] <-> H+ [cytosol] + L-Histidine [cytosol]
   Genes: AAL19114_1

47. Hydroquinone transport inout via proton symport (HQNt6)
   H+ [extracellular space] + Hydroquinone [extracellular space] <-> H+ [cytosol] + Hydroquinone [cytosol]

48. L-isoleucine transport via ABC system (ILEabc)
   ATP [cytosol] + H2O [cytosol] + L-Isoleucine [extracellular space] -> ADP [cytosol] + H+ [cytosol] + L-Isoleucine [cytosol] + Phosphate [cytosol]
   Genes: AAL22420_1 and AAL22421_1 and AAL22422_1 and AAL22423_1 and AAL22427_1

49. L isoleucine reversible transport via proton symport (ILEt2r)
   H+ [extracellular space] + L-Isoleucine [extracellular space] <-> H+ [cytosol] + L-Isoleucine [cytosol]
   Genes: AAL19353_1

50. Inosine transport in via proton symport (INSt2)
   H+ [extracellular space] + Inosine [extracellular space] -> H+ [cytosol] + Inosine [cytosol]
   Genes: AAL21315_1 or AAL21988_1

51. Potassium ABC transporter (Kabc), EC 3.6.3.12
   ATP [cytosol] + H2O [cytosol] + Potassium [extracellular space] -> ADP [cytosol] + H+ [cytosol] + Potassium [cytosol] + Phosphate [cytosol]
   Genes: AAL19648_1 and AAL19649_1 and AAL19650_1

52. Potassium transport via uniport (facilitated diffusion) (Kt1)
   Potassium [extracellular space] -> Potassium [cytosol]
   Genes: AAL20659_1

53. L-leucine transport via ABC system (LEUabc)
   ATP [cytosol] + H2O [cytosol] + L-Leucine [extracellular space] -> ADP [cytosol] + H+ [cytosol] + L-Leucine [cytosol] + Phosphate [cytosol]
   Genes: (AAL22420_1 and AAL22421_1 and AAL22422_1 and AAL22423_1 and AAL22424_1) or (AAL22420_1 and AAL22421_1 and AAL22422_1 and AAL22423_1 and AAL22427_1)

54. L leucine reversible transport via proton symport (LEUt2r)
   H+ [extracellular space] + L-Leucine [extracellular space] <-> H+ [cytosol] + L-Leucine [cytosol]
   Genes: AAL19353_1

55. L-leucine transport in via sodium symport (LEUt4rpp)
   L-Leucine [periplasm] + Sodium [periplasm] <-> L-Leucine [cytosol] + Sodium [cytosol]
   Genes: AAL19353_1

56. L malate reversible transport via proton symport (MALt2r)
   H+ [extracellular space] + L-Malate [extracellular space] <-> H+ [cytosol] + L-Malate [cytosol]
   Genes: AAL22040_1

57. Maltose transport via ABC system (MALTabc), EC 3.6.3.19
   ATP [cytosol] + H2O [cytosol] + Maltose [extracellular space] -> ADP [cytosol] + H+ [cytosol] + Maltose [cytosol] + Phosphate [cytosol]
   Genes: AAL23051_1 and AAL23052_1 and AAL23053_1 and AAL23054_1 and AAL23055_1

58. Maltohexaose transport via ABC system (MALTHXabc)
   ATP [cytosol] + H2O [cytosol] + Maltohexaose [extracellular space] -> ADP [cytosol] + H+ [cytosol] + Maltohexaose [cytosol] + Phosphate [cytosol]
   Genes: AAL23051_1 and AAL23052_1 and AAL23053_1 and AAL23054_1 and AAL23055_1

59. Maltotriose transport via ABC system (MALTTRabc), EC 3.6.3
   ATP [cytosol] + H2O [cytosol] + Maltotriose [extracellular space] -> ADP [cytosol] + H+ [cytosol] + Maltotriose [cytosol] + Phosphate [cytosol]
   Genes: AAL23051_1 and AAL23052_1 and AAL23053_1 and AAL23054_1 and AAL23055_1

60. D-mannose transport via PEP:Pyr PTS (MANpts)
   Phosphoenolpyruvate [cytosol] + D-Mannose [extracellular space] -> D-Mannose 6-phosphate [cytosol] + Pyruvate [cytosol]
   Genes: (AAL22193_1 and AAL22950_1 and AAL22955_1) or (AAL20745_1 and AAL20746_1 and AAL20747_1 and AAL21325_1 and AAL21326_1)

61. L-methionine transport via ABC system (METabc)
   ATP [cytosol] + H2O [cytosol] + L-Methionine [extracellular space] -> ADP [cytosol] + H+ [cytosol] + L-Methionine [cytosol] + Phosphate [cytosol]
   Genes: AAL19208_1 and AAL19209_1 and AAL19210_1

62. Magnesium transport in/out via permease (no H+) (MGt5)
   Magnesium [extracellular space] -> Magnesium [cytosol]
   Genes: AAL20574_1

63. Manganese transport via ABC system (MNabc), EC 3.6.3.35
   ATP [cytosol] + H2O [cytosol] + Mn2+ [extracellular space] -> ADP [cytosol] + H+ [cytosol] + Mn2+ [cytosol] + Phosphate [cytosol]
   Genes: AAL20188_1

64. Mannitol transport via PEP:Pyr PTS (MNLpts)
   Phosphoenolpyruvate [cytosol] + D-Mannitol [extracellular space] -> D-Mannitol 1-phosphate [cytosol] + Pyruvate [cytosol]
   Genes: AAL21325_1 and AAL21326_1 and AAL22544_1

65. Sodium proton antiporter (H:NA is 2) (NAt3_2)
   Sodium [cytosol] + 2 H+ [extracellular space] -> 2 H+ [cytosol] + Sodium [extracellular space]
   Genes: AAL19003_1

66. Nickel transport via ABC system (NIabc), EC 3.6.3.24
   ATP [cytosol] + H2O [cytosol] + Nickel [extracellular space] -> ADP [cytosol] + H+ [cytosol] + Nickel [cytosol] + Phosphate [cytosol]
   Genes: AAL21668_1

67. Octadecanoate transport via proton symport (OCDCAt2)
   H+ [extracellular space] + Octadecanoate (n-C18:0) [extracellular space] -> H+ [cytosol] + Octadecanoate (n-C18:0) [cytosol]
   Genes: AAL21292_1

68. Octadecanoate transport via proton symport (OCDCAt2pp)
   H+ [periplasm] + Octadecanoate (n-C18:0) [periplasm] -> H+ [cytosol] + Octadecanoate (n-C18:0) [cytosol]
   Genes: AAL21293_1

69. Octadecenoate transport via proton symport (OCDCEAt2pp)
   H+ [periplasm] + Octadecenoate (n-C18:1) [periplasm] -> H+ [cytosol] + Octadecenoate (n-C18:1) [cytosol]
   Genes: AAL21293_1

70. L phenylalanine reversible transport via proton symport (PHEt2r)
   H+ [extracellular space] + L-Phenylalanine [extracellular space] <-> H+ [cytosol] + L-Phenylalanine [cytosol]
   Genes: AAL19114_1 or AAL19519_1

71. Phosphate transport via ABC system (PIabc), EC 3.6.3.27
   ATP [cytosol] + H2O [cytosol] + Phosphate [extracellular space] -> ADP [cytosol] + H+ [cytosol] + 2 Phosphate [cytosol]
   Genes: AAL22712_1 and AAL22713_1 and AAL22714_1 and AAL22715_1

72. Phosphate transport in/out via three Na+ symporter (PIt7)
   3 Sodium [extracellular space] + Phosphate [extracellular space] -> 3 Sodium [cytosol] + Phosphate [cytosol]
   Genes: AAL23013_1

73. L-proline transport via ABC system (PROabc)
   ATP [cytosol] + H2O [cytosol] + L-Proline [extracellular space] -> ADP [cytosol] + H+ [cytosol] + Phosphate [cytosol] + L-Proline [cytosol]
   Genes: AAL21694_1 and AAL21695_1 and AAL21696_1

74. Putrescine transport via ABC system (PTRCabc), EC 3.6.3.31
   ATP [cytosol] + H2O [cytosol] + Putrescine [extracellular space] -> ADP [cytosol] + H+ [cytosol] + Phosphate [cytosol] + Putrescine [cytosol]
   Genes: (AAL19813_1 and AAL19814_1 and AAL19815_1 and AAL19816_1) or (AAL20151_1 and AAL20152_1 and AAL20154_1 and AAL20155_1)

75. Agmatine/putrescine antiporter (periplasm) (AGMPTRCtpp)
   Putrescine [cytosol] + Agmatine [periplasm] <-> Agmatine [cytosol] + Putrescine [periplasm]
   Genes: AAL19519_1

76. Raffinose transport in via proton symport (RAFFINt2)
   H+ [extracellular space] + Raffinose [extracellular space] -> H+ [cytosol] + Raffinose [cytosol]

77. D-ribose transport via ABC system (RIBabc), EC 3.6.3.17
   ATP [cytosol] + H2O [cytosol] + D-Ribose [extracellular space] -> ADP [cytosol] + H+ [cytosol] + Phosphate [cytosol] + D-Ribose [cytosol]
   Genes: AAL22739_1 and AAL22740_1 and AAL22741_1 and AAL22742_1

78. L serine reversible transport via proton symport (SERt2r)
   H+ [extracellular space] + L-Serine [extracellular space] <-> H+ [cytosol] + L-Serine [cytosol]
   Genes: AAL21849_1 or AAL22116_1 or AAL22486_1

79. SKMt2
   H+ [extracellular space] + Shikimate [extracellular space] <-> H+ [cytosol] + Shikimate [cytosol]
   Genes: AAL22469_1

80. Spermidine transport via ABC system (SPMDabc), EC 3.6.3.31
   ATP [cytosol] + H2O [cytosol] + Spermidine [extracellular space] -> ADP [cytosol] + H+ [cytosol] + Phosphate [cytosol] + Spermidine [cytosol]
   Genes: AAL20151_1 and AAL20152_1 and AAL20154_1 and AAL20155_1

81. Sulfur diffusion (St)
   Sulfur [extracellular space] <-> Sulfur [cytosol]
   Genes: none (spontaneous)

82. Succinate efflux via proton symport (SUCCt2b)
   H+ [cytosol] + Succinate [cytosol] -> H+ [extracellular space] + Succinate [extracellular space]
   Genes: AAL19578_1

83. Sucrose transport via PEP:Pyr PTS (SUCpts)
   Phosphoenolpyruvate [cytosol] + Sucrose [extracellular space] -> Pyruvate [cytosol] + Sucrose 6-phosphate [cytosol]
   Genes: AAL21464_1 and AAL22193_1 and AAL22950_1

84. Sulfate transport via ABC system (SULabc), EC 3.6.3.25
   ATP [cytosol] + H2O [cytosol] + Sulfate [extracellular space] -> ADP [cytosol] + H+ [cytosol] + Phosphate [cytosol] + Sulfate [cytosol]
   Genes: (AAL21335_1 and AAL21336_1 and AAL21337_1 and AAL21338_1) or (AAL21323_1 and AAL21335_1 and AAL21336_1 and AAL21337_1 and AAL22903_1)

85. Thiamine transport via ABC system (THMabc)
   ATP [cytosol] + H2O [cytosol] + Thiamin [extracellular space] -> ADP [cytosol] + H+ [cytosol] + Phosphate [cytosol] + Thiamin [cytosol]
   Genes: AAL19070_1 and AAL19071_1 and AAL19072_1

86. Thymidine transport in via proton symport (THMDt2)
   H+ [extracellular space] + Thymidine [extracellular space] -> H+ [cytosol] + Thymidine [cytosol]
   Genes: AAL21309_1 or AAL21315_1 or AAL21988_1

87. L threonine reversible transport via proton symport (THRt2r)
   H+ [extracellular space] + L-Threonine [extracellular space] <-> H+ [cytosol] + L-Threonine [cytosol]
   Genes: AAL22116_1

88. L tryptophan reversible transport via proton symport (TRPt2r)
   H+ [extracellular space] + L-Tryptophan [extracellular space] <-> H+ [cytosol] + L-Tryptophan [cytosol]
   Genes: AAL19114_1 or AAL22151_1

89. Thiosulfate transport via ABC system (TSULabc), EC 3.6.3.25
   ATP [cytosol] + H2O [cytosol] + Thiosulfate [extracellular space] -> ADP [cytosol] + H+ [cytosol] + Phosphate [cytosol] + Thiosulfate [cytosol]
   Genes: (AAL21335_1 and AAL21336_1 and AAL21337_1 and AAL21338_1) or (AAL21335_1 and AAL21336_1 and AAL21337_1 and AAL22903_1)

90. Tetradecanoate transport via proton symport (TTDCAt2)
   H+ [extracellular space] + Tetradecanoate (n-C14:0) [extracellular space] -> H+ [cytosol] + Tetradecanoate (n-C14:0) [cytosol]
   Genes: AAL21292_1

91. Tetradecanoate transport via proton symport (TTDCAt2pp)
   H+ [periplasm] + Tetradecanoate (n-C14:0) [periplasm] -> H+ [cytosol] + Tetradecanoate (n-C14:0) [cytosol]
   Genes: AAL21018_1 or AAL21294_1

92. L tyrosine reversible transport via proton symport (TYRt2r)
   H+ [extracellular space] + L-Tyrosine [extracellular space] <-> H+ [cytosol] + L-Tyrosine [cytosol]
   Genes: AAL19114_1 or AAL19519_1 or AAL20852_1

93. Uracil transport in via proton symport (URAt2)
   H+ [extracellular space] + Uracil [extracellular space] -> H+ [cytosol] + Uracil [cytosol]
   Genes: AAL21391_1

94. Urate permease (URATEt_1)
   H+ [extracellular space] + Urate [extracellular space] <-> H+ [cytosol] + Urate [cytosol]
   Genes: AAL22492_1

95. L-valine transport via ABC system (VALabc)
   ATP [cytosol] + H2O [cytosol] + L-Valine [extracellular space] -> ADP [cytosol] + H+ [cytosol] + Phosphate [cytosol] + L-Valine [cytosol]
   Genes: AAL22420_1 and AAL22421_1 and AAL22422_1 and AAL22423_1 and AAL22427_1

96. L valine reversible transport via proton symport (VALt2r)
   H+ [extracellular space] + L-Valine [extracellular space] <-> H+ [cytosol] + L-Valine [cytosol]
   Genes: AAL19353_1

97. Xanthine transport in via proton symport (XANt2)
   H+ [extracellular space] + Xanthine [extracellular space] -> H+ [cytosol] + Xanthine [cytosol]
   Genes: AAL22492_1 or AAL22606_1

98. D-xylose transport in via proton symport (XYLt2)
   H+ [extracellular space] + D-Xylose [extracellular space] -> H+ [cytosol] + D-Xylose [cytosol]
   Genes: AAL19043_1 or AAL23238_1

99. Zinc transport via ABC system (ZNabc), EC 3.6.3.5
   ATP [cytosol] + H2O [cytosol] + Zinc [extracellular space] -> ADP [cytosol] + H+ [cytosol] + Phosphate [cytosol] + Zinc [cytosol]
   Genes: AAL20188_1

100. Formate transport in via proton symport (FORt2)
   Formate [extracellular space] + H+ [extracellular space] -> Formate [cytosol] + H+ [cytosol]
   Genes: AAL19908_1

101. Formate transport via diffusion (FORti)
   Formate [cytosol] -> Formate [extracellular space]
   Genes: AAL19908_1

102. Nitrite transport in via proton symport, reversible (NO2t2r)
   H+ [extracellular space] + Nitrite [extracellular space] <-> H+ [cytosol] + Nitrite [cytosol]
   Genes: AAL20680_1 or AAL22338_1

103. Nitrate transport in via nitrite antiport (NO3t7)
   Nitrite [cytosol] + Nitrate [extracellular space] -> Nitrate [cytosol] + Nitrite [extracellular space]
   Genes: AAL20494_1 or AAL20680_1

Genes: AAL19276_1, AAL19347_1, AAL20192_1, AAL20393_1, AAL21169_1, AAL19629_1, AAL21325_1, AAL21326_1, AAL20132_1, AAL21327_1, AAL21309_1, AAL21315_1, AAL21988_1, AAL19519_1, AAL22420_1, AAL22421_1, AAL22422_1, AAL22423_1, AAL22427_1, AAL19113_1, AAL21892_1, AAL19613_1, AAL19614_1, AAL19615_1, AAL19616_1, AAL23107_1, AAL21066_1, AAL21067_1, AAL21068_1, AAL21069_1, AAL20924_1, AAL20925_1, AAL20926_1, AAL22202_1, AAL19307_1, AAL20790_1, AAL19937_1, AAL23218_1, AAL21018_1, AAL21294_1, AAL21354_1, AAL22368_1, AAL19908_1, AAL22127_1, AAL21879_1, AAL22716_1, AAL22951_1, AAL22952_1, AAL22193_1, AAL22950_1, AAL21108_1, AAL21110_1, AAL22040_1, AAL22645_1, AAL21092_1, AAL21093_1, AAL21094_1, AAL22686_1, AAL23232_1, AAL21966_1, AAL20462_1, AAL22008_1, AAL22691_1, AAL20745_1, AAL20746_1, AAL20747_1, AAL22374_1, AAL22661_1, AAL23301_1, AAL21644_1, AAL19125_1, AAL19764_1, AAL19765_1, AAL19766_1, AAL20551_1, AAL20553_1, AAL20245_1, AAL22605_1, AAL22646_1, AAL22414_1, AAL22415_1, AAL22416_1, AAL22417_1, AAL21184_1, AAL21292_1, AAL21021_1, AAL21252_1, AAL21253_1, AAL21254_1, AAL21255_1, AAL19114_1, AAL19353_1, AAL19648_1, AAL19649_1, AAL19650_1, AAL20659_1, AAL22424_1, AAL23051_1, AAL23052_1, AAL23053_1, AAL23054_1, AAL23055_1, AAL22955_1, AAL19208_1, AAL19209_1, AAL19210_1, AAL20574_1, AAL20188_1, AAL22544_1, AAL19003_1, AAL21668_1, AAL20680_1, AAL22338_1, AAL20494_1, AAL21293_1, AAL22712_1, AAL22713_1, AAL22714_1, AAL22715_1, AAL23013_1, AAL21694_1, AAL21695_1, AAL21696_1, AAL19813_1, AAL19814_1, AAL19815_1, AAL19816_1, AAL20151_1, AAL20152_1, AAL20154_1, AAL20155_1, AAL22739_1, AAL22740_1, AAL22741_1, AAL22742_1, AAL21849_1, AAL22116_1, AAL22486_1, AAL22469_1, AAL19578_1, AAL21464_1, AAL21335_1, AAL21336_1, AAL21337_1, AAL21338_1, AAL21323_1, AAL22903_1, AAL19070_1, AAL19071_1, AAL19072_1, AAL22151_1, AAL20852_1, AAL21391_1, AAL22492_1, AAL22606_1, AAL19043_1, AAL23238_1